One subsystem of ModelinRefCondition_orot (SystemsBioinformatics/cbmpy), a genome-scale metabolic model of an organism or community that the file does not name: 17 reactions.
The model file names no subsystems; reactions are grouped by the subsystem or pathway that their identifiers have in BiGG, VMH, KEGG or MetaCyc, so a group may be only a fragment of its pathway.

1. CTP synthase (glutamine), EC 6.3.4.2
   ATP + H2O + L-Glutamine + UTP → ADP + 2 H+ + Phosphate + L-Glutamate + CTP  (cytosol)

2. aspartate carbamoyltransferase, EC 2.1.3.2
   L-Aspartate + Carbamoyl phosphate → H+ + Phosphate + N-Carbamoyl-L-aspartate  (cytosol)

3. dihydroorotase, EC 3.5.2.3
   H2O + (S)-Dihydroorotate ⇌ H+ + N-Carbamoyl-L-aspartate  (cytosol)

4. adenylosuccinate lyase, EC 4.3.2.2
   (S)-2-[5-Amino-1-(5-phospho-D-ribosyl)imidazole-4-carboxamido]succinate ⇌ 5-Amino-1-(5-Phospho-D-ribosyl)imidazole-4-carboxamide + Fumarate  (cytosol)

5. phosphoribosylaminoimidazolecarboxamide formyltransferase, EC 2.1.2.3
   5-Amino-1-(5-Phospho-D-ribosyl)imidazole-4-carboxamide + 10-Formyltetrahydrofolate ⇌ 5-Formamido-1-(5-phospho-D-ribosyl)imidazole-4-carboxamide + 5,6,7,8-Tetrahydrofolate  (cytosol)

6. IMP cyclohydrolase, EC 2.1.2.3, 3.5.4.10
   H2O + IMP ⇌ 5-Formamido-1-(5-phospho-D-ribosyl)imidazole-4-carboxamide  (cytosol)

7. phosphoribosylglycinamide formyltransferase, EC 2.1.2.2
   10-Formyltetrahydrofolate + N1-(5-Phospho-D-ribosyl)glycinamide ⇌ H+ + 5,6,7,8-Tetrahydrofolate + N2-Formyl-N1-(5-phospho-D-ribosyl)glycinamide  (cytosol)

8. phosphoribosylformylglycinamidine synthase, EC 6.3.5.3
   ATP + H2O + L-Glutamine + N2-Formyl-N1-(5-phospho-D-ribosyl)glycinamide → ADP + H+ + Phosphate + L-Glutamate + 2-(Formamido)-N1-(5-phospho-D-ribosyl)acetamidine  (cytosol)

9. phosphoribosylaminoimidazole synthase, EC 6.3.3.1
   ATP + 2-(Formamido)-N1-(5-phospho-D-ribosyl)acetamidine → ADP + 2 H+ + Phosphate + 5-amino-1-(5-phospho-D-ribosyl)imidazole  (cytosol)

10. adenylsuccinate lyase, EC 4.3.2.2
   N6-(1,2-Dicarboxyethyl)-AMP ⇌ AMP + Fumarate  (cytosol)

11. IMP dehydrogenase, EC 1.1.1.205
   Nicotinamide adenine dinucleotide + H2O + IMP → H+ + Nicotinamide adenine dinucleotide - reduced + Xanthosine 5'-phosphate  (cytosol)

12. GMP synthase, EC 6.3.5.2
   ATP + Ammonium + Xanthosine 5'-phosphate → 2 H+ + Diphosphate + AMP + GMP  (cytosol)

13. GMP synthase, EC 6.3.5.2
   ATP + H2O + L-Glutamine + Xanthosine 5'-phosphate → 2 H+ + Diphosphate + L-Glutamate + AMP + GMP  (cytosol)

14. adenylosuccinate synthase, EC 6.3.4.4
   GTP + L-Aspartate + IMP → 2 H+ + Phosphate + N6-(1,2-Dicarboxyethyl)-AMP + GDP  (cytosol)

15. orotidine-5'-phosphate decarboxylase, EC 4.1.1.23
   H+ + Orotidine 5'-phosphate → CO2 + UMP  (cytosol)

16. orotate phosphoribosyltransferase, EC 2.4.2.10
   Diphosphate + Orotidine 5'-phosphate ⇌ 5-Phospho-alpha-D-ribose 1-diphosphate + Orotate  (cytosol)

17. glutamine phosphoribosyldiphosphate amidotransferase, EC 2.4.2.14
   H2O + L-Glutamine + 5-Phospho-alpha-D-ribose 1-diphosphate → Diphosphate + L-Glutamate + 5-Phospho-beta-D-ribosylamine  (cytosol)

Subsystem: Purine and Pyrimidine Biosynthesis